Selenocompound metabolism in Escherichia coli O104:H4 (strain 2009EL-2050)
Subsystem of Path2Models BMID000000142551, a genome-scale metabolic model of Escherichia coli O104:H4 (strain 2009EL-2050). It holds 13 reactions and 17 genes.
The model assigns no subsystems; reactions are grouped by the KEGG pathway of their KEGG reaction, so a group may be only a fragment of its pathway. Arrows are two-way because the pipeline did not curate directions.

reaction | equation | compartment | EC | gene rule | PMID
Hydrogen selenide:NADP+ oxidoreductase | 2 H(+) + 3 H2O + 3 NADP(+) + hydrogen selenide <=> 5 H(+) + selenous acid + 3 NADPH | intracellular | 1.8.1.2, 1.8.1.9 | O3M_16885 | -
selenite:reduced acceptor oxidoreductase | selenic acid + AH2 <=> selenous acid + H2O + an oxidized electron acceptor | intracellular | 1.97.1.9 | O3M_05105 or O3M_05110 or O3M_05120 or O3M_12640 or O3M_12645 | -
L-selenocysteine selenide-lyase (L-alanine-forming) | H(+) + L-alanine zwitterion + an oxidized electron acceptor + hydrogen selenide <=> AH2 + L-selenocysteine zwitterion | intracellular | 4.4.1.16 | O3M_11800 | -
O-phosphorylhomoserine:selenocysteine Se-(3-amino-3-carboxypropyl)transferase | H(+) + O-phosphonato-L-homoserine(2-) + L-selenocysteine zwitterion <=> H(+) + L-selenocystathionine + phosphate | intracellular | 2.5.1.-, 2.5.1.48 | O3M_24060 | -
O4-succinyl-L-homoserine:L-selenocysteine Se-(3-amino-3-carboxypropyl)transferase | H(+) + L-selenocystathionine + succinate(2-) <=> L-selenocysteine zwitterion + O-succinyl-L-homoserinate(1-) | intracellular | 2.5.1.48 | O3M_24060 | -
Selenocystathionine L-homocysteine-lyase (deaminating) | 2 H(+) + NH4(+) + pyruvate + selenohomocysteine <=> 2 H(+) + L-selenocystathionine + H2O | intracellular | 4.4.1.8 | O3M_03925 or O3M_12090 | -
ATP:selenide, water phosphotransferase | H2O + ATP + hydrogen selenide <=> H(+) + selenophosphate + AMP + phosphate | intracellular | 2.7.9.3 | O3M_11110 | -
selenophosphate:L-seryl-tRNASec selenium transferase | H(+) + phosphate + L-selenocysteinyl-tRNA(Sec) <=> selenophosphate + L-seryl-tRNA(Sec) | intracellular | 2.9.1.1 | O3M_00920 | -
ATP:selenate adenylyltransferase | 2 H(+) + selenic acid + ATP <=> 2 H(+) + diphosphate(3-) + adenosine 5'-phosphoselenate | intracellular | 2.7.7.4 | O3M_05815 or O3M_05820 | -
Selenomethionine:tRNAMet ligase (AMP-forming) | diphosphate(3-) + AMP + Sem-tRNA(Met) <=> L-selenomethionine + ATP + tRNA(Met) | intracellular | 6.1.1.10 | O3M_08825 | -
5-methyltetrahydropteroyltri-L-glutamate:L-selenohomocysteine Se-methyltransferase | 5 H(+) + L-selenomethionine + tetrahydropteroyltri-L-glutamate(4-) <=> 5 H(+) + selenohomocysteine + 5-methyltetrahydropteroyltri-L-glutamate(4-) | intracellular | 2.1.1.13, 2.1.1.14 | O3M_23705 or O3M_24630 | -
Se-methyl-L-selenocysteine methaneselenol-lyase (deaminating; pyruvate-forming) | H2O + Se-methyl-L-selenocysteine zwitterion <=> NH4(+) + pyruvate + methylselenol | intracellular | 4.4.1.16 | O3M_11800 | -
methaneselenol:NADP+ oxidoreductase | 2 H2O + 2 NADP(+) + methylselenol <=> 2 H(+) + Methylselenic acid + 2 NADPH | intracellular | 1.8.1.9 | O3M_16885 | -

Genes: O3M_16885, O3M_11110, O3M_08825, O3M_05105, O3M_05110, O3M_05120, O3M_12640, O3M_12645, O3M_24060, O3M_11800, O3M_05815, O3M_05820, O3M_00920, O3M_03925, O3M_12090, O3M_23705, O3M_24630